Microcystis_aeruginosa_PCC_9807_net_KBase_model (jackmeersman/ComputationalBiologyResearch): Riboflavin metabolism
Organism: Microcystis aeruginosa PCC 9807
9 reactions and 7 genes.
The model file names no subsystems; reactions are grouped by the subsystem or pathway that their identifiers have in BiGG, VMH, KEGG or MetaCyc, so a group may be only a fragment of its pathway.

- D-Ribulose5-phosphate => Formate + H+ + 3-4-dihydroxy-2-butanone4-phosphate in the cytosol_0. D ribulose 5 phosphate formate lyase L 3 4 dihydroxybutan 2 one 4 phosphate forming (EC 4.1.99.12), encoded by (kb|g.24954.CDS.605 or kb|g.24954.CDS.3572) and (kb|g.24954.CDS.605 or kb|g.24954.CDS.3572).
- 4--1-D-Ribitylamino-5-aminouracil + 3-4-dihydroxy-2-butanone4-phosphate <=> 2 H2O + Phosphate + H+ + 6-7-Dimethyl-8--1-D-ribityllumazine in the cytosol_0. 5 amino 6 D ribitylaminouracil butanedionetransferase (EC 2.5.1.78), encoded by kb|g.24954.CDS.5343.
- H+ + 2 6-7-Dimethyl-8--1-D-ribityllumazine => Riboflavin + 4--1-D-Ribitylamino-5-aminouracil in the cytosol_0. 6 7 Dimethyl 8 1 D ribityllumazine 6 7 dimethyl 8 1 D ribityllumazine 2 3 butanediyltransferase (EC 2.5.1.9), encoded by kb|g.24954.CDS.1393.
- ATP + Riboflavin <=> ADP + FMN + H+ in the cytosol_0. ATP:riboflavin 5'-phosphotransferase (EC 2.7.1.26), encoded by (kb|g.24954.CDS.4030) and (kb|g.24954.CDS.4030).
- ATP + FMN => PPi + FAD in the cytosol_0. ATP:FMN adenylyltransferase (EC 2.7.7.2), encoded by (kb|g.24954.CDS.4030) and (kb|g.24954.CDS.4030).
- 3 H2O + GTP => PPi + Formate + 3 H+ + 2,5-Diamino-6-(5'-phosphoribosylamino)-4-pyrimidineone in the cytosol_0. GTP 7 8 8 9 dihydrolase diphosphate forming (EC 3.5.4.25), encoded by kb|g.24954.CDS.3572 or kb|g.24954.CDS.605.
- H2O + H+ + 2,5-Diamino-6-(5'-phosphoribosylamino)-4-pyrimidineone => NH3 + 5-Amino-6--5-phosphoribosylaminouracil in the cytosol_0. 2 5 Diamino 6 hydroxy 4 5 phosphoribosylamino pyrimidine 2 aminohydrolase (EC 3.5.4.26), encoded by (kb|g.24954.CDS.4035 or kb|g.24954.CDS.3778) and (kb|g.24954.CDS.4035).
- NADP + 5-Amino-6--5-phosphoribitylaminouracil <=> NADPH + H+ + 5-Amino-6--5-phosphoribosylaminouracil in the cytosol_0. 5-amino-6-(5-phosphoribitylamino)uracil:NADP+ 1'-oxidoreductase (EC 1.1.1.193), encoded by ((kb|g.24954.CDS.3778 or kb|g.24954.CDS.4035)) or ((kb|g.24954.CDS.4035 or kb|g.24954.CDS.3778)).
- 5-Amino-6--5-phosphoribitylaminouracil + H2O => 4--1-D-Ribitylamino-5-aminouracil + Phosphate in the cytosol_0. pyrimidine phosphatase (EC 3.1.3.-, 3.1.3.104), encoded by unknown gene.